Drug metabolism in Bacteroides vulgatus ERR2230091
Subsystem of AGORA2 Bacteroides vulgatus ERR2230091, a genome-scale metabolic model of Bacteroides vulgatus ERR2230091, version 2.01. It holds 4 reactions.

- ATP [cytosol] + H2O [cytosol] + potassium [periplasm] => ADP [cytosol] + H+ [periplasm] + potassium [cytosol] + phosphate [cytosol]. H+/K+ Gastric/Non-Gastric P-ATPase And ABC ATPase, periplasmatic (EC 3.6.3.10, 3.6.3.12), no gene assigned.
- 2 H2O + Kestose (2 fru, 1 glc inulin-type fructo-oligosaccharide) => 2 D-Fructose + D-glucose in the periplasm. Beta-2-1 fructan degradation, extracellular, periplasmatic, no gene assigned.
- 4 H2O + Kestopentaose (4 fru, 1 glc inulin-type fructo-oligosaccharide) => 4 D-Fructose + D-glucose in the periplasm. Beta-2-1 fructan degradation, extracellular, periplasmatic, no gene assigned.
- 3 H2O + Kestotetraose (3 fru, 1 glc inulin-type fructo-oligosaccharide) => 3 D-Fructose + D-glucose in the periplasm. Beta-2-1 fructan degradation, extracellular, periplasmatic, no gene assigned.